blankName (SysBioChalmers/Yarrowia_Multifactor): Riboflavin metabolism
Organism: Yarrowia lipolytica CLIB122
11 reactions and 9 genes.

1. 3,4-dihydroxy-2-butanone-4-phosphate synthase (38)
   D-ribulose 5-phosphate => H+_p+1 + formate + 2-hydroxy-3-oxobutyl phosphate  (cytoplasm)
   Genes: YALI0B08965g

2. 2,5-diamino-6-ribitylamino-4(3H)-pyrimidinone 5'-phosphate deaminase (14)
   H+_p+1 + H2O + 2,5-diamino-6-(5-phosphono)ribitylamino-4(3H)-pyrimidinone => 5-amino-6-(5-phosphoribitylamino)uracil + ammonium  (cytoplasm)
   Genes: YALI0F12199g

3. 2,5-diamino-6-ribosylamino-4(3H)-pyrimidinone 5'-phosphate reductase (NADPH) (15)
   H+_p+1 + 2,5-diamino-4-hydroxy-6-(5-phosphoribosylamino)pyrimidine + NADPH => 2,5-diamino-6-(5-phosphono)ribitylamino-4(3H)-pyrimidinone + NADP(+)  (cytoplasm)
   Genes: YALI0D06501g

4. FMN adenylyltransferase (440)
   H+_p+1 + ATP + FMN => diphosphate + FAD  (cytoplasm)
   Genes: YALI0D25564g

5. riboflavin synthase (967)
   2-hydroxy-3-oxobutyl phosphate + 5-amino-6-(D-ribitylamino)uracil => 2 H2O + phosphate + 6,7-dimethyl-8-(1-D-ribityl)lumazine  (cytoplasm)
   Genes: YALI0A12045g

6. riboflavin synthase (968)
   2 6,7-dimethyl-8-(1-D-ribityl)lumazine => riboflavin + 5-amino-6-(D-ribitylamino)uracil  (cytoplasm)
   Genes: YALI0C01111g

7. riboflavin kinase (965)
   ATP + riboflavin => H+_p+1 + ADP + FMN  (cytoplasm)
   Genes: YALI0B01826g

8. acid phosphatase (secreted) (116)
   FMN + H2O => phosphate + riboflavin  (extracellular)
   Genes: YALI0C06930g

9. GTP cyclohydrolase II (525)
   3 H2O + GTP => 2 H+_p+1 + formate + 2,5-diamino-4-hydroxy-6-(5-phosphoribosylamino)pyrimidine + diphosphate  (cytoplasm)
   Genes: YALI0E02288g

10. riboflavin kinase (966)
   ATP + riboflavin => H+_p+1 + ADP + FMN  (mitochondrion)
   Genes: YALI0B01826g

11. FMN adenylyltransferase (1790)
   H+_p+1 + ATP + FMN => diphosphate + FAD  (mitochondrion)